AGORA2 Streptococcus mutans 24: Inositol phosphate metabolism
Organism: Streptococcus mutans 24
6 reactions and 5 genes.

1. ATP:1D-Myo-Inositol-1, 3, 4, 6-Tetrakisphosphate 5-Phosphotransferase, EC 2.7.1.140
   ATP + myo-inositol 1,3,4,6-tetrakisphosphate(8-) -> ADP + H+ + myo-inositol 1,3,4,5,6-pentakisphosphate(10-)  (cytosol)
   Genes: SMU99_RS05095 or WP_002262465.1
   Rhea 12720; KEGG R03478

2. myo-Inositol-hexakisphosphate 6-phosphohydrolase
   H2O + myo-inositol hexakisphosphate(12-) <-> myo-inositol 1,3,4,5,6-pentakisphosphate(10-) + phosphate  (cytosol)
   Genes: SMU99_RS04085

3. Myo-Inositol 1-Phosphatase, EC 3.1.3.25
   H2O + 1D-myo-inositol 1-phosphate(2-) -> myo-inositol + phosphate  (cytosol)
   Genes: SMU99_RS08045
   Rhea 27673; KEGG R01185; MetaNetX MNXR101570

4. Myo-Inositol 3-Phosphatase, EC 3.1.3.25
   H2O + 1D-myo-inositol 3-phosphate(2-) -> myo-inositol + phosphate  (cytosol)
   Genes: SMU99_RS08045
   Rhea 30742; KEGG R01187; MetaNetX MNXR101574

5. Myo-Inositol 4-Phosphatase, EC 3.1.3.25
   H2O + 1D-myo-inositol 4-phosphate(2-) -> myo-inositol + phosphate  (cytosol)
   Genes: SMU99_RS08045
   Rhea 30738; KEGG R01186; MetaNetX MNXR101579

6. ATP:1-phosphatidyl-1D-myo-inositol-4-phosphate 5-phosphotransferase
   ATP + 1-phosphatidyl-1D-myo-inositol 4-phosphate(3-) <-> ADP + H+ + phosphatidylinositol 4,5-bisphosphate  (cytosol)
   Genes: WP_002267651.1